Model Exported from COBRA Toolbox (hongzhonglu/yeast_GEM_multi_omics_analysis): Phenylalanine metabolism
Organism: Saccharomyces cerevisiae S288C
6 reactions and 8 genes.

1. aldehyde dehydrogenase (2-phenylethanol, NAD) (r_0169)
   H+ + NADH + phenylacetaldehyde → 2-phenylethanol + NAD  (cytoplasm)
   Genes: ADH5 [YBR145W] or SFA1 [YDL168W] or ADH1 [YOL086C]

2. aldehyde dehydrogenase (2-phenylethanol, NAD) (r_0170)
   H+ + NADH + phenylacetaldehyde → 2-phenylethanol + NAD  (cytoplasm)
   Genes: ADH4 [YGL256W] or ADH3 [YMR083W]

3. 2-phenylacetamide amidohydrolase (r_4227)
   H2O + 2-Phenylacetamide ⇌ ammonium + phenylacetic acid  (cytoplasm)
   Genes: AMD2 [YDR242W]
   Note: added after new annotation (PR #142)

4. R06790 (r_4568)
   H+ + phenylacetic acid → 4-hydroxyphenyl acetate  (cytoplasm)
   Note: metabolites observed in metabolomics data (PR #156) | MetaNetX ID curated (PR #220)

5. D-amino-acid N-acetyltransferase HPA3 (DNT) (EC 2.3.1.36) (EC 2.3.1.48) (Histone and other protein acetyltransferase 3) (r_4340)
   acetyl-CoA + [protein]-L-lysine ⇌ CoA + H+ + [protein]-N(6)-acetyl-L-lysine  (cytoplasm)
   Genes: HPA3 [YEL066W]
   Note: added after new annotation (PR #142)

6. D-phenylalanine N-acetyltransferase (r_4751)
   acetyl-CoA + D-phenylalanine → CoA + N-acetyl-D-phenylalanine  (cytoplasm)
   Genes: HPA3 [YEL066W] or HPA2 [YPR193C]
   Note: New rxns from databases curation (PR #304)